Cardiolipin Biosynthesis CL(16:1(9Z)/22:5(4Z,7Z,10Z,13Z,16Z)/22:5(4Z,7Z,10Z,13Z,16Z)/16:1(9Z)) (SMP0093299, PW094320)

Organism: Rattus norvegicus
Category: Metabolite Pathway / Metabolic

Reactions and transport:
1. NADH + Dihydroxyacetone phosphate + Hydrogen Ion => NAD + Glycerol 3-phosphate; catalysed by Glycerol-3-phosphate dehydrogenase [NAD(+)], cytoplasmic (Gpd1l)
2. Palmitoleyl-CoA + Glycerol 3-phosphate => Coenzyme A + LPA(16:1(9Z)/0:0); catalysed by Glycerol-3-phosphate acyltransferase 2, mitochondrial (Gpat2)
3. Osbondoyl-CoA + LPA(16:1(9Z)/0:0) => Coenzyme A + PA(16:1(9Z)/22:5(4Z,7Z,10Z,13Z,16Z)); catalysed by 1-acylglycerol-3-phosphate O-acyltransferase 1
4. Transport: PA(16:1(9Z)/22:5(4Z,7Z,10Z,13Z,16Z)) [Mitochondrial Outer Membrane] => PA(16:1(9Z)/22:5(4Z,7Z,10Z,13Z,16Z)) [Mitochondrial Inner Membrane]
5. PA(16:1(9Z)/22:5(4Z,7Z,10Z,13Z,16Z)) + Cytidine triphosphate => Pyrophosphate + CDP-DG(16:1(9Z)/22:5(4Z,7Z,10Z,13Z,16Z)); catalysed by Phosphatidate cytidylyltransferase (Cds2); EC 2.7.7.41
6. Glycerol 3-phosphate + CDP-DG(16:1(9Z)/22:5(4Z,7Z,10Z,13Z,16Z)) => Cytidine monophosphate + PGP(16:1(9Z)/22:5(4Z,7Z,10Z,13Z,16Z)); catalysed by CDP-diacylglycerol--glycerol-3-phosphate 3-phosphatidyltransferase (Pgs1); EC 2.7.8.5
7. PGP(16:1(9Z)/22:5(4Z,7Z,10Z,13Z,16Z)) + Water => PG(16:1(9Z)/22:5(4Z,7Z,10Z,13Z,16Z)) + Phosphate; catalysed by Phosphatidylglycerophosphatase and protein-tyrosine phosphatase 1 (Ptpmt1)
8. CDP-DG(22:5(4Z,7Z,10Z,13Z,16Z)/16:1(9Z)) + PG(16:1(9Z)/22:5(4Z,7Z,10Z,13Z,16Z)) => Cytidine monophosphate + CL(16:1(9Z)/22:5(4Z,7Z,10Z,13Z,16Z)/22:5(4Z,7Z,10Z,13Z,16Z)/16:1(9Z)); catalysed by Cardiolipin synthase (CMP-forming) (Crls1)

Linked pathways:
Glycolysis via Dihydroxyacetone phosphate

Proteins:
Phosphatidate cytidylyltransferase (Cds2, G3V8W2); Phosphatidylglycerophosphatase and protein-tyrosine phosphatase 1 (Ptpmt1, G3V7B6); CDP-diacylglycerol--glycerol-3-phosphate 3-phosphatidyltransferase (Pgs1, D4A5W8); Cardiolipin synthase (CMP-forming) (Crls1, Q5U2V5); Glycerol-3-phosphate dehydrogenase [NAD(+)] (Gpd1l, D3ZAP9); Glycerol-3-phosphate acyltransferase 2, mitochondrial (Gpat2, D3ZI76); 1-acylglycerol-3-phosphate O-acyltransferase 1

Metabolites:
CDP-DG(16:1(9Z)/22:5(4Z,7Z,10Z,13Z,16Z)); CDP-DG(22:5(4Z,7Z,10Z,13Z,16Z)/16:1(9Z)); CL(16:1(9Z)/22:5(4Z,7Z,10Z,13Z,16Z)/22:5(4Z,7Z,10Z,13Z,16Z)/16:1(9Z)); Coenzyme A; Cytidine monophosphate; Cytidine triphosphate; Dihydroxyacetone phosphate; Glycerol 3-phosphate; Hydrogen Ion; LPA(16:1(9Z)/0:0); NAD; NADH; Osbondoyl-CoA; PA(16:1(9Z)/22:5(4Z,7Z,10Z,13Z,16Z)); PG(16:1(9Z)/22:5(4Z,7Z,10Z,13Z,16Z)); PGP(16:1(9Z)/22:5(4Z,7Z,10Z,13Z,16Z)); Palmitoleyl-CoA; Phosphate; Pyrophosphate; Water

Summary:
Cardiolipin (CL) is an important component of the inner mitochondrial membrane where it constitutes about 20% of the total lipid composition. It is essential for the optimal function of numerous enzymes that are involved in mitochondrial energy metabolism (Wikipedia). Cardiolipin biosynthesis occurs mainly in the mitochondria, but there also exists an alternative synthesis route for CDP-diacylglycerol that takes place in the endoplasmic reticulum. This second route may supplement this pathway. All membrane-localized enzymes are coloured dark green in the image. First, dihydroxyacetone phosphate (or glycerone phosphate) from glycolysis is used by the cytosolic enzyme glycerol-3-phosphate dehydrogenase [NAD(+)] to synthesize sn-glycerol 3-phosphate. Second, the mitochondrial outer membrane enzyme glycerol-3-phosphate acyltransferase esterifies an acyl-group to the sn-1 position of sn-glycerol 3-phosphate to form 1-acyl-sn-glycerol 3-phosphate (lysophosphatidic acid or LPA). Third, the enzyme 1-acyl-sn-glycerol-3-phosphate acyltransferase converts LPA into phosphatidic acid (PA or 1,2-diacyl-sn-glycerol 3-phosphate) by esterifying an acyl-group to the sn-2 position of the glycerol backbone. PA is then transferred to the inner mitochondrial membrane to continue cardiolipin synthesis. Fourth, magnesium-dependent phosphatidate cytidylyltransferase catalyzes the conversion of PA into CDP-diacylglycerol. Fifth, CDP-diacylglycerol--glycerol-3-phosphate 3-phosphatidyltransferase synthesizes phosphatidylglycerophosphate (PGP). Sixth, phosphatidylglycerophosphatase and protein-tyrosine phosphatase dephosphorylates PGP to form phosphatidylglycerol (PG). Last, cardiolipin synthase catalyzes the synthesis of cardiolipin by transferring a phosphatidyl group from a second CDP-diacylglycerol to PG. It requires a divalent metal cation cofactor.

References:
PMID 15057822, PMID 22673903, PMID 15489334, PMID 15632090